2047.689 (emmamglass/Bacterial_Pathogens_GENRE_Database): genome-scale metabolic model of Rothia dentocariosa
File 2047.689.sbml in the GitHub repository emmamglass/Bacterial_Pathogens_GENRE_Database.

The model has 1103 reactions, 1220 metabolites and 791 genes. Metabolites by compartment: cytosol 1178, extracellular 42.
The model file names no subsystems; reactions are grouped by the subsystem or pathway that their identifiers have in BiGG, VMH, KEGG or MetaCyc, so a group may be only a fragment of its pathway.

Subsystems (reactions, genes):
- Reactions with no subsystem: 138, 132
- Purine metabolism: 75, 97
- Pyrimidine metabolism: 69, 70
- Exchange and demand reactions: 43, 0
- Transport: 37, 0
- Porphyrin and chlorophyll metabolism: 32, 38
- Glycolysis / Gluconeogenesis: 31, 44
- Cysteine and methionine metabolism: 27, 28
- Fatty acid biosynthesis: 26, 15
- Arginine and proline metabolism: 22, 17
- Ubiquinone and other terpenoid-quinone biosynthesis: 20, 22
- Glycine, serine and threonine metabolism: 19, 23
- Valine, leucine and isoleucine degradation: 19, 13
- Aminoacyl-tRNA biosynthesis: 19, 27
- Phenylalanine, tyrosine and tryptophan biosynthesis: 17, 21
- Valine, leucine and isoleucine biosynthesis: 17, 9
- Alanine, aspartate and glutamate metabolism: 16, 18
- One carbon pool by folate: 15, 12
- Folate biosynthesis: 15, 13
- Starch and sucrose metabolism: 14, 20
- Pentose phosphate pathway: 14, 14
- Fructose and mannose metabolism: 13, 18
- Terpenoid backbone biosynthesis: 13, 13
- Amino sugar and nucleotide sugar metabolism: 13, 10
- Pantothenate and CoA biosynthesis: 12, 13
- Glycerophospholipid metabolism: 12, 10
- Nicotinate and nicotinamide metabolism: 11, 14
- Phenylalanine metabolism: 10, 16
- Riboflavin metabolism: 10, 11
- Metabolism of xenobiotics by cytochrome P450: 10, 7
- Selenocompound metabolism: 9, 21
- Pyruvate metabolism: 9, 12
- Galactose metabolism: 9, 14
- Histidine metabolism: 9, 7
- Glutathione metabolism: 9, 11
- Thiamine metabolism: 9, 8
- Chlorocyclohexane and chlorobenzene degradation: 9, 2
- Glyoxylate and dicarboxylate metabolism: 8, 18
- Peptidoglycan biosynthesis: 8, 15
- Nitrogen metabolism: 8, 15
- Tryptophan metabolism: 8, 9
- Methane metabolism: 8, 8
- Biosynthesis of type II polyketide products: 8, 5
- Lysine biosynthesis: 8, 11
- Steroid hormone biosynthesis: 8, 1
- Drug metabolism - other enzymes: 7, 7
- Glycerolipid metabolism: 7, 13
- Citrate cycle (TCA cycle): 7, 12
- Fatty Acid Degradation: 7, 11
- Chloroalkane and chloroalkene degradation: 7, 12
- Fatty acid elongation: 7, 1
- Vitamin B6 metabolism: 6, 5
- Glucosinolate biosynthesis: 6, 1
- Benzoate degradation: 5, 7
- Sulfur metabolism: 5, 5
- Tyrosine metabolism: 5, 9
- beta-Alanine metabolism: 5, 6
- Limonene and pinene degradation: 5, 3
- Propanoate metabolism: 5, 4
- Biosynthesis of 12-, 14- and 16-membered macrolides: 5, 2
- D-Glutamine and D-glutamate metabolism: 4, 6
- Lysine degradation: 4, 3
- Aminobenzoate degradation: 3, 4
- Pentose and glucuronate interconversions: 3, 4
- Streptomycin biosynthesis: 3, 4
- Nitrotoluene degradation: 3, 3
- Steroid degradation: 3, 3
- fatty acid beta-oxidation II (peroxisome): 3, 2
- Biotin metabolism: 3, 3
- Drug metabolism - cytochrome P450: 3, 6
- Butanoate metabolism: 3, 2
- Styrene degradation: 2, 3
- Biosynthesis of siderophore group nonribosomal peptides: 2, 3
- Ascorbate and aldarate metabolism: 2, 3
- Taurine and hypotaurine metabolism: 2, 2
- Lipopolysaccharide biosynthesis: 2, 2
- Butirosin and neomycin biosynthesis: 2, 2
- Biosynthesis of ansamycins: 2, 3
- D-Alanine metabolism: 2, 5
- Naphthalene degradation: 2, 6
- Carbon fixation in photosynthetic organisms: 2, 2
- Fluorobenzoate degradation: 2, 1
- Toluene degradation: 2, 1
- Arachidonic acid metabolism: 2, 1
- Lipoic acid metabolism: 2, 1
- Inositol phosphate metabolism: 2, 0
- pyruvate fermentation to acetate and lactate I: 1, 11
- superpathway of cytosolic glycolysis (plants), pyruvate dehydrogenase and TCA cycle: 1, 6
- cyanate degradation: 1, 2
- glycerol degradation V: 1, 2
- Phenylpropanoid biosynthesis: 1, 3
- Synthesis and degradation of ketone bodies: 1, 1
- molybdenum cofactor biosynthesis: 1, 5
- Insect hormone biosynthesis: 1, 2
- Ether lipid metabolism: 1, 1
- enterobacterial common antigen biosynthesis: 1, 2
- Biosynthesis of unsaturated fatty acids: 1, 5
- Carotenoid biosynthesis: 1, 1
- superpathway of seleno-compound metabolism: 1, 1
- Puromycin biosynthesis: 1, 1
- C5-Branched dibasic acid metabolism: 1, 2
- N-Glycan biosynthesis: 1, 5
- Zeatin biosynthesis: 1, 1
- Xylene degradation: 1, 1
- unsaturated, even numbered fatty acid beta-oxidation: 1, 1
- trehalose degradation I (low osmolarity): 1, 2
- Retinol metabolism: 1, 6
- Caprolactam degradation: 1, 2
- Carbon fixation pathways in prokaryotes: 1, 1
- beta-alanine biosynthesis II: 1, 1
- methanol oxidation to carbon dioxide: 1, 2
- Tetracycline biosynthesis: 1, 1
- reactive oxygen species degradation: 1, 0
- lovastatin biosynthesis: 1, 0
- superpathway of indole-3-acetate conjugate biosynthesis: 1, 0
- superpathway of coenzyme A biosynthesis III (mammals): 1, 0
- adenosylcobalamin biosynthesis I (anaerobic): 1, 0
- hydrogen production I: 1, 0
- iron reduction and absorption: 1, 0

Biomass reaction Biomass Reaction: 0.4 Protein biosynthesis + 0.15 RNA transcription + 0.05 DNA replication + 0.05 Lipid + 0.2 Cofactor Pool + 20 H2O + 20 ATP => Biomass + 20 ADP + 20 Phosphate